One subsystem of modelKMX_Hemoglobin (edkerk/pcSecYeastSpecies), a genome-scale metabolic model of an organism or community that the file does not name: 21465 reactions and 269 genes (part 31 of 97).
The model file names no subsystems; reactions are grouped by the subsystem or pathway that their identifiers have in BiGG, VMH, KEGG or MetaCyc, so a group may be only a fragment of its pathway.

4626. KLMA_80062_M9_ERNG_FL_NG_Htm1p_Pdi1P complex ER demanosylation
   H2O[endoplasmic reticulum] + KLMA_80062_M9_misf_G2 [endoplasmic reticulum] => D-mannose [endoplasmic reticulum] + KLMA_80062_M9_misf_G3 [endoplasmic reticulum]

4627. KLMA 80062 M9 cycle accumulation sec acc kar2p complex
   190 H2O[endoplasmic reticulum] + 190 ATP [endoplasmic reticulum] + KLMA_80062_M9_misf2 [endoplasmic reticulum] => 190 H+[endoplasmic reticulum] + 190 phosphate [endoplasmic reticulum] + 190 ADP [endoplasmic reticulum] + KLMA_80062_M9_misfolding_acc [endoplasmic reticulum]

4628. KLMA 80063 OG M1 ERAD misfold sec Kar2p complex
   14 H2O[endoplasmic reticulum] + 14 ATP [endoplasmic reticulum] + KLMA_80063_OG_M1 [endoplasmic reticulum] => 14 H+[endoplasmic reticulum] + 14 phosphate [endoplasmic reticulum] + 14 ADP [endoplasmic reticulum] + KLMA_80063_OG_M1_misf [endoplasmic reticulum]

4629. KLMA 80063 OG M1 cycle accumulation sec acc kar2p complex
   140 H2O[endoplasmic reticulum] + 140 ATP [endoplasmic reticulum] + KLMA_80063_OG_M1_misf2 [endoplasmic reticulum] => 140 H+[endoplasmic reticulum] + 140 phosphate [endoplasmic reticulum] + 140 ADP [endoplasmic reticulum] + KLMA_80063_OG_M1_misfolding_acc [endoplasmic reticulum]

4630. KLMA_80063_OG_M1_COPII_TransM_ERGL1B_sec_Sec12p_Sar1p_Sec23p_Sec24p_Bet1p_Bos1p_complex Pre budding complex forming for soluble proteins
   H2O[endoplasmic reticulum] + GTP [endoplasmic reticulum] + KLMA_80063_OG_M1 [endoplasmic reticulum] => H+[endoplasmic reticulum] + GDP [endoplasmic reticulum] + phosphate [endoplasmic reticulum] + KLMA_80063_OG_M1_COP_coated [endoplasmic reticulum]

4631. KLMA_80063_OG_M1_COPII_common_ERGLA_Sec12p_Sar1p_Sec23p_Sec24p_Erv29p COPII formation
   KLMA_80063_OG_M1_COP_coated [endoplasmic reticulum] => KLMA 80063 OG M1 COP coated [cytoplasm]

4632. KLMA_80063_OG_M1_COPII_common_ERGLA_Ypt1p_Uso1p_bug1p_Bet3p_Bet5p_Trs20p_Trs23p_Trs31p_Trs33p COPII fusion
   H2O [cytoplasm] + GTP [cytoplasm] + KLMA 80063 OG M1 COP coated [cytoplasm] => H+ [cytoplasm] + phosphate [cytoplasm] + GDP [cytoplasm] + KLMA 80063 OG M1[Golgi] [Golgi]

4633. KLMA_80064_ERNG_FLI_NG_Cwh41p_complex ER Glycan trimming I
   H2O[endoplasmic reticulum] + KLMA_80064_G3M9 [endoplasmic reticulum] => D-glucose[endoplasmic reticulum] + KLMA_80064_G2M9 [endoplasmic reticulum]

4634. KLMA_80064_ERNG_FLII_NG_Rot2p_complex ER Glycan trimming II
   H2O[endoplasmic reticulum] + KLMA_80064_G2M9 [endoplasmic reticulum] => D-glucose[endoplasmic reticulum] + KLMA_80064_G1M9 [endoplasmic reticulum]

4635. KLMA_80064_ERNG_FLIII_NG_Rot2p_complex ER Glycan trimming III
   H2O[endoplasmic reticulum] + KLMA_80064_G1M9 [endoplasmic reticulum] => D-glucose[endoplasmic reticulum] + KLMA_80064_M9 [endoplasmic reticulum]

4636. KLMA_80064_ERNG_FLIV_NG_Mns1p_complex ER demanosylation I
   H2O[endoplasmic reticulum] + KLMA_80064_M9 [endoplasmic reticulum] => D-mannose [endoplasmic reticulum] + KLMA_80064_M8 [endoplasmic reticulum]

4637. KLMA_80064_M8_COPII_TransM_ERGL1B_sec_Sec12p_Sar1p_Sec23p_Sec24p_Bet1p_Bos1p_complex Pre budding complex forming for soluble proteins
   H2O[endoplasmic reticulum] + GTP [endoplasmic reticulum] + KLMA_80064_M8 [endoplasmic reticulum] => H+[endoplasmic reticulum] + GDP [endoplasmic reticulum] + phosphate [endoplasmic reticulum] + KLMA_80064_M8_COP_coated [endoplasmic reticulum]

4638. KLMA_80064_M8_COPII_common_ERGLA_Sec12p_Sar1p_Sec23p_Sec24p_Erv29p COPII formation
   KLMA_80064_M8_COP_coated [endoplasmic reticulum] => KLMA 80064 M8 COP coated [cytoplasm]

4639. KLMA_80064_M8_COPII_common_ERGLA_Ypt1p_Uso1p_bug1p_Bet3p_Bet5p_Trs20p_Trs23p_Trs31p_Trs33p COPII fusion
   H2O [cytoplasm] + GTP [cytoplasm] + KLMA 80064 M8 COP coated [cytoplasm] => H+ [cytoplasm] + phosphate [cytoplasm] + GDP [cytoplasm] + KLMA 80064 M8[Golgi] [Golgi]

4640. KLMA 80064 M9 ERAD misfold sec Kar2p complex
   19 H2O[endoplasmic reticulum] + 19 ATP [endoplasmic reticulum] + KLMA_80064_M9 [endoplasmic reticulum] => 19 H+[endoplasmic reticulum] + 19 phosphate [endoplasmic reticulum] + 19 ADP [endoplasmic reticulum] + KLMA_80064_M9_misf [endoplasmic reticulum]

4641. KLMA_80064_M9_ER demanosylation_s_ERAD3A_sec_Mns1p_complex
   H2O[endoplasmic reticulum] + KLMA_80064_M9_misf_G1 [endoplasmic reticulum] => D-mannose [endoplasmic reticulum] + KLMA_80064_M9_misf_G2 [endoplasmic reticulum]

4642. KLMA_80064_M9_ERNG_FL_NG_Htm1p_Pdi1P complex ER demanosylation
   H2O[endoplasmic reticulum] + KLMA_80064_M9_misf_G2 [endoplasmic reticulum] => D-mannose [endoplasmic reticulum] + KLMA_80064_M9_misf_G3 [endoplasmic reticulum]

4643. KLMA 80064 M9 cycle accumulation sec acc kar2p complex
   190 H2O[endoplasmic reticulum] + 190 ATP [endoplasmic reticulum] + KLMA_80064_M9_misf2 [endoplasmic reticulum] => 190 H+[endoplasmic reticulum] + 190 phosphate [endoplasmic reticulum] + 190 ADP [endoplasmic reticulum] + KLMA_80064_M9_misfolding_acc [endoplasmic reticulum]

4644. KLMA 80068 ERAD misfold sec Kar2p complex
   8 H2O[endoplasmic reticulum] + 8 ATP [endoplasmic reticulum] + KLMA_80068 [endoplasmic reticulum] => 8 H+[endoplasmic reticulum] + 8 phosphate [endoplasmic reticulum] + 8 ADP [endoplasmic reticulum] + KLMA_80068_misf [endoplasmic reticulum]

4645. KLMA 80068 cycle accumulation sec acc kar2p complex
   80 H2O[endoplasmic reticulum] + 80 ATP [endoplasmic reticulum] + KLMA_80068_misf2 [endoplasmic reticulum] => 80 H+[endoplasmic reticulum] + 80 phosphate [endoplasmic reticulum] + 80 ADP [endoplasmic reticulum] + KLMA_80068_misfolding_acc [endoplasmic reticulum]

4646. KLMA_60419_GPI_the luminal part of the protein is attached to a GPI anchor via a phosphoethanolaminethe luminal part of the protein is attached to a GPI anchor via a phosphoethanolamine_GPIR_complex
   6-O-2-O-((2-aminoethyl)phosphoryl)-alpha-D-mannosyl-(1-2)-{alpha-D-mannosyl-2-O-((2-aminoethyl)phosphoryl)-(1-2)-alpha-D-mannosyl-(1-6)-2-O-((2-aminoethyl)phosphoryl)-alpha-D-mannosyl-(1-4)-alpha-D-glucosaminyl}-O-acyl-1-phosphatidyl-1D-myo-inositol [endoplasmic reticulum] + KLMA_60419 [endoplasmic reticulum] => H2O[endoplasmic reticulum] + KLMA_60419_GPI_G1 [endoplasmic reticulum]

4647. KLMA_60419_GPI_removes the acyl chain from the inositol_Bst1p
   KLMA_60419_GPI_G1 [endoplasmic reticulum] => palmitate [endoplasmic reticulum membrane] + KLMA_60419_GPI_G2 [endoplasmic reticulum]

4648. KLMA_80068_COPII_TransM_ERGL1B_sec_Sec12p_Sar1p_Sec23p_Sec24p_Bet1p_Bos1p_complex Pre budding complex forming for soluble proteins
   H2O[endoplasmic reticulum] + GTP [endoplasmic reticulum] + KLMA_80068 [endoplasmic reticulum] => H+[endoplasmic reticulum] + GDP [endoplasmic reticulum] + phosphate [endoplasmic reticulum] + KLMA_80068_COP_coated [endoplasmic reticulum]

4649. KLMA_80068_COPII_common_ERGLA_Sec12p_Sar1p_Sec23p_Sec24p_Erv29p COPII formation
   KLMA_80068_COP_coated [endoplasmic reticulum] => KLMA 80068 COP coated [cytoplasm]

4650. KLMA_80068_COPII_common_ERGLA_Ypt1p_Uso1p_bug1p_Bet3p_Bet5p_Trs20p_Trs23p_Trs31p_Trs33p COPII fusion
   H2O [cytoplasm] + GTP [cytoplasm] + KLMA 80068 COP coated [cytoplasm] => H+ [cytoplasm] + phosphate [cytoplasm] + GDP [cytoplasm] + KLMA_80068[Golgi] [Golgi]

4651. KLMA_80071_OG_M1_ERNG_FLI_NG_Cwh41p_complex ER Glycan trimming I
   5 H2O[endoplasmic reticulum] + KLMA_80071_OG_M1_G3M9 [endoplasmic reticulum] => 5 D-glucose[endoplasmic reticulum] + KLMA_80071_OG_M1_G2M9 [endoplasmic reticulum]

4652. KLMA_80071_OG_M1_ERNG_FLII_NG_Rot2p_complex ER Glycan trimming II
   5 H2O[endoplasmic reticulum] + KLMA_80071_OG_M1_G2M9 [endoplasmic reticulum] => 5 D-glucose[endoplasmic reticulum] + KLMA_80071_OG_M1_G1M9 [endoplasmic reticulum]

4653. KLMA_80071_OG_M1_ERNG_FLIII_NG_Rot2p_complex ER Glycan trimming III
   5 H2O[endoplasmic reticulum] + KLMA_80071_OG_M1_G1M9 [endoplasmic reticulum] => 5 D-glucose[endoplasmic reticulum] + KLMA_80071_OG_M1_M9 [endoplasmic reticulum]

4654. KLMA_80071_OG_M1_ERNG_FLIV_NG_Mns1p_complex ER demanosylation I
   5 H2O[endoplasmic reticulum] + KLMA_80071_OG_M1_M9 [endoplasmic reticulum] => 5 D-mannose [endoplasmic reticulum] + KLMA_80071_OG_M1_M8 [endoplasmic reticulum]

4655. KLMA_80071_OG_M1_M8_COPII_TransM_ERGL1B_sec_Sec12p_Sar1p_Sec23p_Sec24p_Bet1p_Bos1p_complex Pre budding complex forming for soluble proteins
   H2O[endoplasmic reticulum] + GTP [endoplasmic reticulum] + KLMA_80071_OG_M1_M8 [endoplasmic reticulum] => H+[endoplasmic reticulum] + GDP [endoplasmic reticulum] + phosphate [endoplasmic reticulum] + KLMA_80071_OG_M1_M8_COP_coated [endoplasmic reticulum]

4656. KLMA_80071_OG_M1_M8_COPII_common_ERGLA_Sec12p_Sar1p_Sec23p_Sec24p_Erv29p COPII formation
   KLMA_80071_OG_M1_M8_COP_coated [endoplasmic reticulum] => KLMA 80071 OG M1 M8 COP coated [cytoplasm]

4657. KLMA_80071_OG_M1_M8_COPII_common_ERGLA_Ypt1p_Uso1p_bug1p_Bet3p_Bet5p_Trs20p_Trs23p_Trs31p_Trs33p COPII fusion
   H2O [cytoplasm] + GTP [cytoplasm] + KLMA 80071 OG M1 M8 COP coated [cytoplasm] => H+ [cytoplasm] + phosphate [cytoplasm] + GDP [cytoplasm] + KLMA 80071 OG M1 M8[Golgi] [Golgi]

4658. KLMA 80071 OG M1 M9 ERAD misfold sec Kar2p complex
   15 H2O[endoplasmic reticulum] + 15 ATP [endoplasmic reticulum] + KLMA_80071_OG_M1_M9 [endoplasmic reticulum] => 15 H+[endoplasmic reticulum] + 15 phosphate [endoplasmic reticulum] + 15 ADP [endoplasmic reticulum] + KLMA_80071_OG_M1_M9_misf [endoplasmic reticulum]

4659. KLMA_80071_OG_M1_M9_ER demanosylation_s_ERAD3A_sec_Mns1p_complex
   5 H2O[endoplasmic reticulum] + KLMA_80071_OG_M1_M9_misf_G1 [endoplasmic reticulum] => 5 D-mannose [endoplasmic reticulum] + KLMA_80071_OG_M1_M9_misf_G2 [endoplasmic reticulum]

4660. KLMA_80071_OG_M1_M9_ERNG_FL_NG_Htm1p_Pdi1P complex ER demanosylation
   5 H2O[endoplasmic reticulum] + KLMA_80071_OG_M1_M9_misf_G2 [endoplasmic reticulum] => 5 D-mannose [endoplasmic reticulum] + KLMA_80071_OG_M1_M9_misf_G3 [endoplasmic reticulum]

4661. KLMA 80071 OG M1 M9 cycle accumulation sec acc kar2p complex
   150 H2O[endoplasmic reticulum] + 150 ATP [endoplasmic reticulum] + KLMA_80071_OG_M1_M9_misf2 [endoplasmic reticulum] => 150 H+[endoplasmic reticulum] + 150 phosphate [endoplasmic reticulum] + 150 ADP [endoplasmic reticulum] + KLMA_80071_OG_M1_M9_misfolding_acc [endoplasmic reticulum]

4662. KLMA_80074_ERNG_FLI_NG_Cwh41p_complex ER Glycan trimming I
   3 H2O[endoplasmic reticulum] + KLMA_80074_G3M9 [endoplasmic reticulum] => 3 D-glucose[endoplasmic reticulum] + KLMA_80074_G2M9 [endoplasmic reticulum]

4663. KLMA_80074_ERNG_FLII_NG_Rot2p_complex ER Glycan trimming II
   3 H2O[endoplasmic reticulum] + KLMA_80074_G2M9 [endoplasmic reticulum] => 3 D-glucose[endoplasmic reticulum] + KLMA_80074_G1M9 [endoplasmic reticulum]

4664. KLMA_80074_ERNG_FLIII_NG_Rot2p_complex ER Glycan trimming III
   3 H2O[endoplasmic reticulum] + KLMA_80074_G1M9 [endoplasmic reticulum] => 3 D-glucose[endoplasmic reticulum] + KLMA_80074_M9 [endoplasmic reticulum]

4665. KLMA_80074_ERNG_FLIV_NG_Mns1p_complex ER demanosylation I
   3 H2O[endoplasmic reticulum] + KLMA_80074_M9 [endoplasmic reticulum] => 3 D-mannose [endoplasmic reticulum] + KLMA_80074_M8 [endoplasmic reticulum]

4666. KLMA_80074_M8_COPII_TransM_ERGL1B_sec_Sec12p_Sar1p_Sec23p_Sec24p_Bet1p_Bos1p_complex Pre budding complex forming for soluble proteins
   H2O[endoplasmic reticulum] + GTP [endoplasmic reticulum] + KLMA_80074_M8 [endoplasmic reticulum] => H+[endoplasmic reticulum] + GDP [endoplasmic reticulum] + phosphate [endoplasmic reticulum] + KLMA_80074_M8_COP_coated [endoplasmic reticulum]

4667. KLMA_80074_M8_COPII_common_ERGLA_Sec12p_Sar1p_Sec23p_Sec24p_Erv29p COPII formation
   KLMA_80074_M8_COP_coated [endoplasmic reticulum] => KLMA 80074 M8 COP coated [cytoplasm]

4668. KLMA_80074_M8_COPII_common_ERGLA_Ypt1p_Uso1p_bug1p_Bet3p_Bet5p_Trs20p_Trs23p_Trs31p_Trs33p COPII fusion
   H2O [cytoplasm] + GTP [cytoplasm] + KLMA 80074 M8 COP coated [cytoplasm] => H+ [cytoplasm] + phosphate [cytoplasm] + GDP [cytoplasm] + KLMA 80074 M8[Golgi] [Golgi]

4669. KLMA 80074 M9 ERAD misfold sec Kar2p complex
   13 H2O[endoplasmic reticulum] + 13 ATP [endoplasmic reticulum] + KLMA_80074_M9 [endoplasmic reticulum] => 13 H+[endoplasmic reticulum] + 13 phosphate [endoplasmic reticulum] + 13 ADP [endoplasmic reticulum] + KLMA_80074_M9_misf [endoplasmic reticulum]

4670. KLMA_80074_M9_ER demanosylation_s_ERAD3A_sec_Mns1p_complex
   3 H2O[endoplasmic reticulum] + KLMA_80074_M9_misf_G1 [endoplasmic reticulum] => 3 D-mannose [endoplasmic reticulum] + KLMA_80074_M9_misf_G2 [endoplasmic reticulum]

4671. KLMA_80074_M9_ERNG_FL_NG_Htm1p_Pdi1P complex ER demanosylation
   3 H2O[endoplasmic reticulum] + KLMA_80074_M9_misf_G2 [endoplasmic reticulum] => 3 D-mannose [endoplasmic reticulum] + KLMA_80074_M9_misf_G3 [endoplasmic reticulum]

4672. KLMA 80074 M9 cycle accumulation sec acc kar2p complex
   130 H2O[endoplasmic reticulum] + 130 ATP [endoplasmic reticulum] + KLMA_80074_M9_misf2 [endoplasmic reticulum] => 130 H+[endoplasmic reticulum] + 130 phosphate [endoplasmic reticulum] + 130 ADP [endoplasmic reticulum] + KLMA_80074_M9_misfolding_acc [endoplasmic reticulum]

4673. KLMA 80101 ERAD misfold sec Kar2p complex
   14 H2O[endoplasmic reticulum] + 14 ATP [endoplasmic reticulum] + KLMA_80101 [endoplasmic reticulum] => 14 H+[endoplasmic reticulum] + 14 phosphate [endoplasmic reticulum] + 14 ADP [endoplasmic reticulum] + KLMA_80101_misf [endoplasmic reticulum]

4674. KLMA 80101 cycle accumulation sec acc kar2p complex
   140 H2O[endoplasmic reticulum] + 140 ATP [endoplasmic reticulum] + KLMA_80101_misf2 [endoplasmic reticulum] => 140 H+[endoplasmic reticulum] + 140 phosphate [endoplasmic reticulum] + 140 ADP [endoplasmic reticulum] + KLMA_80101_misfolding_acc [endoplasmic reticulum]

4675. KLMA_80101_COPII_TransM_ERGL1B_sec_Sec12p_Sar1p_Sec23p_Sec24p_Bet1p_Bos1p_complex Pre budding complex forming for soluble proteins
   H2O[endoplasmic reticulum] + GTP [endoplasmic reticulum] + KLMA_80101 [endoplasmic reticulum] => H+[endoplasmic reticulum] + GDP [endoplasmic reticulum] + phosphate [endoplasmic reticulum] + KLMA_80101_COP_coated [endoplasmic reticulum]

4676. KLMA_80101_COPII_common_ERGLA_Sec12p_Sar1p_Sec23p_Sec24p_Erv29p COPII formation
   KLMA_80101_COP_coated [endoplasmic reticulum] => KLMA 80101 COP coated [cytoplasm]

4677. KLMA_80101_COPII_common_ERGLA_Ypt1p_Uso1p_bug1p_Bet3p_Bet5p_Trs20p_Trs23p_Trs31p_Trs33p COPII fusion
   H2O [cytoplasm] + GTP [cytoplasm] + KLMA 80101 COP coated [cytoplasm] => H+ [cytoplasm] + phosphate [cytoplasm] + GDP [cytoplasm] + KLMA_80101[Golgi] [Golgi]

4678. KLMA_80106_ERNG_FLI_NG_Cwh41p_complex ER Glycan trimming I
   2 H2O[endoplasmic reticulum] + KLMA_80106_G3M9 [endoplasmic reticulum] => 2 D-glucose[endoplasmic reticulum] + KLMA_80106_G2M9 [endoplasmic reticulum]

4679. KLMA_80106_ERNG_FLII_NG_Rot2p_complex ER Glycan trimming II
   2 H2O[endoplasmic reticulum] + KLMA_80106_G2M9 [endoplasmic reticulum] => 2 D-glucose[endoplasmic reticulum] + KLMA_80106_G1M9 [endoplasmic reticulum]

4680. KLMA_80106_ERNG_FLIII_NG_Rot2p_complex ER Glycan trimming III
   2 H2O[endoplasmic reticulum] + KLMA_80106_G1M9 [endoplasmic reticulum] => 2 D-glucose[endoplasmic reticulum] + KLMA_80106_M9 [endoplasmic reticulum]

4681. KLMA_80106_ERNG_FLIV_NG_Mns1p_complex ER demanosylation I
   2 H2O[endoplasmic reticulum] + KLMA_80106_M9 [endoplasmic reticulum] => 2 D-mannose [endoplasmic reticulum] + KLMA_80106_M8 [endoplasmic reticulum]

4682. KLMA_80106_M8_COPII_TransM_ERGL1B_sec_Sec12p_Sar1p_Sec23p_Sec24p_Bet1p_Bos1p_complex Pre budding complex forming for soluble proteins
   H2O[endoplasmic reticulum] + GTP [endoplasmic reticulum] + KLMA_80106_M8 [endoplasmic reticulum] => H+[endoplasmic reticulum] + GDP [endoplasmic reticulum] + phosphate [endoplasmic reticulum] + KLMA_80106_M8_COP_coated [endoplasmic reticulum]

4683. KLMA_80106_M8_COPII_common_ERGLA_Sec12p_Sar1p_Sec23p_Sec24p_Erv29p COPII formation
   KLMA_80106_M8_COP_coated [endoplasmic reticulum] => KLMA 80106 M8 COP coated [cytoplasm]

4684. KLMA_80106_M8_COPII_common_ERGLA_Ypt1p_Uso1p_bug1p_Bet3p_Bet5p_Trs20p_Trs23p_Trs31p_Trs33p COPII fusion
   H2O [cytoplasm] + GTP [cytoplasm] + KLMA 80106 M8 COP coated [cytoplasm] => H+ [cytoplasm] + phosphate [cytoplasm] + GDP [cytoplasm] + KLMA 80106 M8[Golgi] [Golgi]

4685. KLMA 80106 M9 ERAD misfold sec Kar2p complex
   7 H2O[endoplasmic reticulum] + 7 ATP [endoplasmic reticulum] + KLMA_80106_M9 [endoplasmic reticulum] => 7 H+[endoplasmic reticulum] + 7 phosphate [endoplasmic reticulum] + 7 ADP [endoplasmic reticulum] + KLMA_80106_M9_misf [endoplasmic reticulum]

4686. KLMA_80106_M9_ER demanosylation_s_ERAD3A_sec_Mns1p_complex
   2 H2O[endoplasmic reticulum] + KLMA_80106_M9_misf_G1 [endoplasmic reticulum] => 2 D-mannose [endoplasmic reticulum] + KLMA_80106_M9_misf_G2 [endoplasmic reticulum]

4687. KLMA_80106_M9_ERNG_FL_NG_Htm1p_Pdi1P complex ER demanosylation
   2 H2O[endoplasmic reticulum] + KLMA_80106_M9_misf_G2 [endoplasmic reticulum] => 2 D-mannose [endoplasmic reticulum] + KLMA_80106_M9_misf_G3 [endoplasmic reticulum]

4688. KLMA 80106 M9 cycle accumulation sec acc kar2p complex
   70 H2O[endoplasmic reticulum] + 70 ATP [endoplasmic reticulum] + KLMA_80106_M9_misf2 [endoplasmic reticulum] => 70 H+[endoplasmic reticulum] + 70 phosphate [endoplasmic reticulum] + 70 ADP [endoplasmic reticulum] + KLMA_80106_M9_misfolding_acc [endoplasmic reticulum]

4689. KLMA_80122_GPI_removal of the unsaturated acyl chain at the sn-2 position of diacylglycerol to form lyso-GPI_Per1p
   H2O[endoplasmic reticulum] + KLMA_80122_GPI_G2 [endoplasmic reticulum] => oleate [endoplasmic reticulum] + KLMA_80122_GPI_G3 [endoplasmic reticulum]

4690. KLMA_80122_GPI_G6_OG_M1_M9_ER demanosylation_s_ERAD3A_sec_Mns1p_complex
   H2O[endoplasmic reticulum] + KLMA_80122_GPI_G6_OG_M1_M9_misf_G1 [endoplasmic reticulum] => D-mannose [endoplasmic reticulum] + KLMA_80122_GPI_G6_OG_M1_M9_misf_G2 [endoplasmic reticulum]

4691. KLMA_80122_GPI_G6_OG_M1_M9_ERNG_FL_NG_Htm1p_Pdi1P complex ER demanosylation
   H2O[endoplasmic reticulum] + KLMA_80122_GPI_G6_OG_M1_M9_misf_G2 [endoplasmic reticulum] => D-mannose [endoplasmic reticulum] + KLMA_80122_GPI_G6_OG_M1_M9_misf_G3 [endoplasmic reticulum]

4692. KLMA 80122 GPI G6 OG M1 M9 GPImisfoldII
   H2O[endoplasmic reticulum] + KLMA_80122_GPI_G6_OG_M1_M9_misf_G3 [endoplasmic reticulum] => 6-O-2-O-alpha-D-mannosyl-(1-2)-{alpha-D-mannosyl-2-O-((2-aminoethyl)phosphoryl)-(1-2)-alpha-D-mannosyl-(1-6)-2-O-((2-aminoethyl)phosphoryl)-alpha-D-mannosyl-(1-4)-alpha-D-glucosaminyl}-O-inositol-P-ceramide C (C26) [endoplasmic reticulum] + KLMA_80122_GPI_G6_OG_M1_M9_misf_G4 [endoplasmic reticulum]

4693. KLMA 80122 GPI G6 OG M1 M9 cycle accumulation sec acc kar2p complex
   100 H2O[endoplasmic reticulum] + 100 ATP [endoplasmic reticulum] + KLMA_80122_GPI_G6_OG_M1_M9_misf2 [endoplasmic reticulum] => 100 H+[endoplasmic reticulum] + 100 phosphate [endoplasmic reticulum] + 100 ADP [endoplasmic reticulum] + KLMA_80122_GPI_G6_OG_M1_M9_misfolding_acc [endoplasmic reticulum]

4694. KLMA_80123_ERNG_FLI_NG_Cwh41p_complex ER Glycan trimming I
   H2O[endoplasmic reticulum] + KLMA_80123_G3M9 [endoplasmic reticulum] => D-glucose[endoplasmic reticulum] + KLMA_80123_G2M9 [endoplasmic reticulum]

4695. KLMA_80123_ERNG_FLII_NG_Rot2p_complex ER Glycan trimming II
   H2O[endoplasmic reticulum] + KLMA_80123_G2M9 [endoplasmic reticulum] => D-glucose[endoplasmic reticulum] + KLMA_80123_G1M9 [endoplasmic reticulum]

4696. KLMA_80123_ERNG_FLIII_NG_Rot2p_complex ER Glycan trimming III
   H2O[endoplasmic reticulum] + KLMA_80123_G1M9 [endoplasmic reticulum] => D-glucose[endoplasmic reticulum] + KLMA_80123_M9 [endoplasmic reticulum]

4697. KLMA_80123_ERNG_FLIV_NG_Mns1p_complex ER demanosylation I
   H2O[endoplasmic reticulum] + KLMA_80123_M9 [endoplasmic reticulum] => D-mannose [endoplasmic reticulum] + KLMA_80123_M8 [endoplasmic reticulum]

4698. KLMA_80123_M8_COPII_TransM_ERGL1B_sec_Sec12p_Sar1p_Sec23p_Sec24p_Bet1p_Bos1p_complex Pre budding complex forming for soluble proteins
   H2O[endoplasmic reticulum] + GTP [endoplasmic reticulum] + KLMA_80123_M8 [endoplasmic reticulum] => H+[endoplasmic reticulum] + GDP [endoplasmic reticulum] + phosphate [endoplasmic reticulum] + KLMA_80123_M8_COP_coated [endoplasmic reticulum]

4699. KLMA_80123_M8_COPII_common_ERGLA_Sec12p_Sar1p_Sec23p_Sec24p_Erv29p COPII formation
   KLMA_80123_M8_COP_coated [endoplasmic reticulum] => KLMA 80123 M8 COP coated [cytoplasm]

4700. KLMA_80123_M8_COPII_common_ERGLA_Ypt1p_Uso1p_bug1p_Bet3p_Bet5p_Trs20p_Trs23p_Trs31p_Trs33p COPII fusion
   H2O [cytoplasm] + GTP [cytoplasm] + KLMA 80123 M8 COP coated [cytoplasm] => H+ [cytoplasm] + phosphate [cytoplasm] + GDP [cytoplasm] + KLMA 80123 M8[Golgi] [Golgi]

4701. KLMA 80123 M9 ERAD misfold sec Kar2p complex
   10 H2O[endoplasmic reticulum] + 10 ATP [endoplasmic reticulum] + KLMA_80123_M9 [endoplasmic reticulum] => 10 H+[endoplasmic reticulum] + 10 phosphate [endoplasmic reticulum] + 10 ADP [endoplasmic reticulum] + KLMA_80123_M9_misf [endoplasmic reticulum]

4702. KLMA_80123_M9_ER demanosylation_s_ERAD3A_sec_Mns1p_complex
   H2O[endoplasmic reticulum] + KLMA_80123_M9_misf_G1 [endoplasmic reticulum] => D-mannose [endoplasmic reticulum] + KLMA_80123_M9_misf_G2 [endoplasmic reticulum]

4703. KLMA_80123_M9_ERNG_FL_NG_Htm1p_Pdi1P complex ER demanosylation
   H2O[endoplasmic reticulum] + KLMA_80123_M9_misf_G2 [endoplasmic reticulum] => D-mannose [endoplasmic reticulum] + KLMA_80123_M9_misf_G3 [endoplasmic reticulum]

4704. KLMA 80123 M9 cycle accumulation sec acc kar2p complex
   100 H2O[endoplasmic reticulum] + 100 ATP [endoplasmic reticulum] + KLMA_80123_M9_misf2 [endoplasmic reticulum] => 100 H+[endoplasmic reticulum] + 100 phosphate [endoplasmic reticulum] + 100 ADP [endoplasmic reticulum] + KLMA_80123_M9_misfolding_acc [endoplasmic reticulum]

4705. KLMA_80151_ERNG_FLI_NG_Cwh41p_complex ER Glycan trimming I
   3 H2O[endoplasmic reticulum] + KLMA_80151_G3M9 [endoplasmic reticulum] => 3 D-glucose[endoplasmic reticulum] + KLMA_80151_G2M9 [endoplasmic reticulum]

4706. KLMA_80151_ERNG_FLII_NG_Rot2p_complex ER Glycan trimming II
   3 H2O[endoplasmic reticulum] + KLMA_80151_G2M9 [endoplasmic reticulum] => 3 D-glucose[endoplasmic reticulum] + KLMA_80151_G1M9 [endoplasmic reticulum]

4707. KLMA_80151_ERNG_FLIII_NG_Rot2p_complex ER Glycan trimming III
   3 H2O[endoplasmic reticulum] + KLMA_80151_G1M9 [endoplasmic reticulum] => 3 D-glucose[endoplasmic reticulum] + KLMA_80151_M9 [endoplasmic reticulum]

4708. KLMA_80151_ERNG_FLIV_NG_Mns1p_complex ER demanosylation I
   3 H2O[endoplasmic reticulum] + KLMA_80151_M9 [endoplasmic reticulum] => 3 D-mannose [endoplasmic reticulum] + KLMA_80151_M8 [endoplasmic reticulum]

4709. KLMA_80151_M8_s_COPII_normal_ERGL1A_sec_Sec12p_Sar1p_Sec23p_Sec24p_Erv29p_Bet1p_Bos1p_complex Pre budding complex forming for soluble proteins
   H2O[endoplasmic reticulum] + GTP [endoplasmic reticulum] + KLMA_80151_M8 [endoplasmic reticulum] => H+[endoplasmic reticulum] + GDP [endoplasmic reticulum] + phosphate [endoplasmic reticulum] + KLMA_80151_M8_COP_coated [endoplasmic reticulum]

4710. KLMA_80151_M8_COPII_common_ERGLA_Sec12p_Sar1p_Sec23p_Sec24p_Erv29p COPII formation
   KLMA_80151_M8_COP_coated [endoplasmic reticulum] => KLMA 80151 M8 COP coated [cytoplasm]

4711. KLMA_80151_M8_COPII_common_ERGLA_Ypt1p_Uso1p_bug1p_Bet3p_Bet5p_Trs20p_Trs23p_Trs31p_Trs33p COPII fusion
   H2O [cytoplasm] + GTP [cytoplasm] + KLMA 80151 M8 COP coated [cytoplasm] => H+ [cytoplasm] + phosphate [cytoplasm] + GDP [cytoplasm] + KLMA 80151 M8[Golgi] [Golgi]

4712. KLMA 80151 M9 ERAD misfold sec Kar2p complex
   14 H2O[endoplasmic reticulum] + 14 ATP [endoplasmic reticulum] + KLMA_80151_M9 [endoplasmic reticulum] => 14 H+[endoplasmic reticulum] + 14 phosphate [endoplasmic reticulum] + 14 ADP [endoplasmic reticulum] + KLMA_80151_M9_misf [endoplasmic reticulum]

4713. KLMA_70218_GPI_the luminal part of the protein is attached to a GPI anchor via a phosphoethanolaminethe luminal part of the protein is attached to a GPI anchor via a phosphoethanolamine_GPIR_complex
   6-O-2-O-((2-aminoethyl)phosphoryl)-alpha-D-mannosyl-(1-2)-{alpha-D-mannosyl-2-O-((2-aminoethyl)phosphoryl)-(1-2)-alpha-D-mannosyl-(1-6)-2-O-((2-aminoethyl)phosphoryl)-alpha-D-mannosyl-(1-4)-alpha-D-glucosaminyl}-O-acyl-1-phosphatidyl-1D-myo-inositol [endoplasmic reticulum] + KLMA_70218 [endoplasmic reticulum] => H2O[endoplasmic reticulum] + KLMA_70218_GPI_G1 [endoplasmic reticulum]

4714. KLMA_70218_GPI_removes the acyl chain from the inositol_Bst1p
   KLMA_70218_GPI_G1 [endoplasmic reticulum] => palmitate [endoplasmic reticulum membrane] + KLMA_70218_GPI_G2 [endoplasmic reticulum]

4715. KLMA_80151_M9_ER demanosylation_s_ERAD3A_sec_Mns1p_complex
   3 H2O[endoplasmic reticulum] + KLMA_80151_M9_misf_G1 [endoplasmic reticulum] => 3 D-mannose [endoplasmic reticulum] + KLMA_80151_M9_misf_G2 [endoplasmic reticulum]

4716. KLMA_80151_M9_ERNG_FL_NG_Htm1p_Pdi1P complex ER demanosylation
   3 H2O[endoplasmic reticulum] + KLMA_80151_M9_misf_G2 [endoplasmic reticulum] => 3 D-mannose [endoplasmic reticulum] + KLMA_80151_M9_misf_G3 [endoplasmic reticulum]

4717. KLMA 80151 M9 cycle accumulation sec acc kar2p complex
   140 H2O[endoplasmic reticulum] + 140 ATP [endoplasmic reticulum] + KLMA_80151_M9_misf2 [endoplasmic reticulum] => 140 H+[endoplasmic reticulum] + 140 phosphate [endoplasmic reticulum] + 140 ADP [endoplasmic reticulum] + KLMA_80151_M9_misfolding_acc [endoplasmic reticulum]

4718. KLMA 80174 ERAD misfold sec Kar2p complex
   14 H2O[endoplasmic reticulum] + 14 ATP [endoplasmic reticulum] + KLMA_80174 [endoplasmic reticulum] => 14 H+[endoplasmic reticulum] + 14 phosphate [endoplasmic reticulum] + 14 ADP [endoplasmic reticulum] + KLMA_80174_misf [endoplasmic reticulum]

4719. KLMA 80174 cycle accumulation sec acc kar2p complex
   140 H2O[endoplasmic reticulum] + 140 ATP [endoplasmic reticulum] + KLMA_80174_misf2 [endoplasmic reticulum] => 140 H+[endoplasmic reticulum] + 140 phosphate [endoplasmic reticulum] + 140 ADP [endoplasmic reticulum] + KLMA_80174_misfolding_acc [endoplasmic reticulum]

4720. KLMA_80174_COPII_TransM_ERGL1B_sec_Sec12p_Sar1p_Sec23p_Sec24p_Bet1p_Bos1p_complex Pre budding complex forming for soluble proteins
   H2O[endoplasmic reticulum] + GTP [endoplasmic reticulum] + KLMA_80174 [endoplasmic reticulum] => H+[endoplasmic reticulum] + GDP [endoplasmic reticulum] + phosphate [endoplasmic reticulum] + KLMA_80174_COP_coated [endoplasmic reticulum]

4721. KLMA_80174_COPII_common_ERGLA_Sec12p_Sar1p_Sec23p_Sec24p_Erv29p COPII formation
   KLMA_80174_COP_coated [endoplasmic reticulum] => KLMA 80174 COP coated [cytoplasm]

4722. KLMA_80174_COPII_common_ERGLA_Ypt1p_Uso1p_bug1p_Bet3p_Bet5p_Trs20p_Trs23p_Trs31p_Trs33p COPII fusion
   H2O [cytoplasm] + GTP [cytoplasm] + KLMA 80174 COP coated [cytoplasm] => H+ [cytoplasm] + phosphate [cytoplasm] + GDP [cytoplasm] + KLMA_80174[Golgi] [Golgi]

4723. KLMA 80179 ERAD misfold sec Kar2p complex
   13 H2O[endoplasmic reticulum] + 13 ATP [endoplasmic reticulum] + KLMA_80179 [endoplasmic reticulum] => 13 H+[endoplasmic reticulum] + 13 phosphate [endoplasmic reticulum] + 13 ADP [endoplasmic reticulum] + KLMA_80179_misf [endoplasmic reticulum]

4724. KLMA 80179 cycle accumulation sec acc kar2p complex
   130 H2O[endoplasmic reticulum] + 130 ATP [endoplasmic reticulum] + KLMA_80179_misf2 [endoplasmic reticulum] => 130 H+[endoplasmic reticulum] + 130 phosphate [endoplasmic reticulum] + 130 ADP [endoplasmic reticulum] + KLMA_80179_misfolding_acc [endoplasmic reticulum]

4725. KLMA_80179_COPII_TransM_ERGL1B_sec_Sec12p_Sar1p_Sec23p_Sec24p_Bet1p_Bos1p_complex Pre budding complex forming for soluble proteins
   H2O[endoplasmic reticulum] + GTP [endoplasmic reticulum] + KLMA_80179 [endoplasmic reticulum] => H+[endoplasmic reticulum] + GDP [endoplasmic reticulum] + phosphate [endoplasmic reticulum] + KLMA_80179_COP_coated [endoplasmic reticulum]

4726. KLMA_80179_COPII_common_ERGLA_Sec12p_Sar1p_Sec23p_Sec24p_Erv29p COPII formation
   KLMA_80179_COP_coated [endoplasmic reticulum] => KLMA 80179 COP coated [cytoplasm]

4727. KLMA_80179_COPII_common_ERGLA_Ypt1p_Uso1p_bug1p_Bet3p_Bet5p_Trs20p_Trs23p_Trs31p_Trs33p COPII fusion
   H2O [cytoplasm] + GTP [cytoplasm] + KLMA 80179 COP coated [cytoplasm] => H+ [cytoplasm] + phosphate [cytoplasm] + GDP [cytoplasm] + KLMA_80179[Golgi] [Golgi]

4728. KLMA 80185 ERAD misfold sec Kar2p complex
   8 H2O[endoplasmic reticulum] + 8 ATP [endoplasmic reticulum] + KLMA_80185 [endoplasmic reticulum] => 8 H+[endoplasmic reticulum] + 8 phosphate [endoplasmic reticulum] + 8 ADP [endoplasmic reticulum] + KLMA_80185_misf [endoplasmic reticulum]

4729. KLMA 80185 cycle accumulation sec acc kar2p complex
   80 H2O[endoplasmic reticulum] + 80 ATP [endoplasmic reticulum] + KLMA_80185_misf2 [endoplasmic reticulum] => 80 H+[endoplasmic reticulum] + 80 phosphate [endoplasmic reticulum] + 80 ADP [endoplasmic reticulum] + KLMA_80185_misfolding_acc [endoplasmic reticulum]

4730. KLMA_80185_s_COPII_normal_ERGL1A_sec_Sec12p_Sar1p_Sec23p_Sec24p_Erv29p_Bet1p_Bos1p_complex Pre budding complex forming for soluble proteins
   H2O[endoplasmic reticulum] + GTP [endoplasmic reticulum] + KLMA_80185 [endoplasmic reticulum] => H+[endoplasmic reticulum] + GDP [endoplasmic reticulum] + phosphate [endoplasmic reticulum] + KLMA_80185_COP_coated [endoplasmic reticulum]

4731. KLMA_80185_COPII_common_ERGLA_Sec12p_Sar1p_Sec23p_Sec24p_Erv29p COPII formation
   KLMA_80185_COP_coated [endoplasmic reticulum] => KLMA 80185 COP coated [cytoplasm]

4732. KLMA_80185_COPII_common_ERGLA_Ypt1p_Uso1p_bug1p_Bet3p_Bet5p_Trs20p_Trs23p_Trs31p_Trs33p COPII fusion
   H2O [cytoplasm] + GTP [cytoplasm] + KLMA 80185 COP coated [cytoplasm] => H+ [cytoplasm] + phosphate [cytoplasm] + GDP [cytoplasm] + KLMA_80185[Golgi] [Golgi]

4733. KLMA_80197_ERNG_FLI_NG_Cwh41p_complex ER Glycan trimming I
   9 H2O[endoplasmic reticulum] + KLMA_80197_G3M9 [endoplasmic reticulum] => 9 D-glucose[endoplasmic reticulum] + KLMA_80197_G2M9 [endoplasmic reticulum]

4734. KLMA_80197_ERNG_FLII_NG_Rot2p_complex ER Glycan trimming II
   9 H2O[endoplasmic reticulum] + KLMA_80197_G2M9 [endoplasmic reticulum] => 9 D-glucose[endoplasmic reticulum] + KLMA_80197_G1M9 [endoplasmic reticulum]

4735. KLMA_80197_ERNG_FLIII_NG_Rot2p_complex ER Glycan trimming III
   9 H2O[endoplasmic reticulum] + KLMA_80197_G1M9 [endoplasmic reticulum] => 9 D-glucose[endoplasmic reticulum] + KLMA_80197_M9 [endoplasmic reticulum]

4736. KLMA_80197_ERNG_FLIV_NG_Mns1p_complex ER demanosylation I
   9 H2O[endoplasmic reticulum] + KLMA_80197_M9 [endoplasmic reticulum] => 9 D-mannose [endoplasmic reticulum] + KLMA_80197_M8 [endoplasmic reticulum]

4737. KLMA_80197_M8_COPII_TransM_ERGL1B_sec_Sec12p_Sar1p_Sec23p_Sec24p_Bet1p_Bos1p_complex Pre budding complex forming for soluble proteins
   H2O[endoplasmic reticulum] + GTP [endoplasmic reticulum] + KLMA_80197_M8 [endoplasmic reticulum] => H+[endoplasmic reticulum] + GDP [endoplasmic reticulum] + phosphate [endoplasmic reticulum] + KLMA_80197_M8_COP_coated [endoplasmic reticulum]

4738. KLMA_80197_M8_COPII_common_ERGLA_Sec12p_Sar1p_Sec23p_Sec24p_Erv29p COPII formation
   KLMA_80197_M8_COP_coated [endoplasmic reticulum] => KLMA 80197 M8 COP coated [cytoplasm]

4739. KLMA_80197_M8_COPII_common_ERGLA_Ypt1p_Uso1p_bug1p_Bet3p_Bet5p_Trs20p_Trs23p_Trs31p_Trs33p COPII fusion
   H2O [cytoplasm] + GTP [cytoplasm] + KLMA 80197 M8 COP coated [cytoplasm] => H+ [cytoplasm] + phosphate [cytoplasm] + GDP [cytoplasm] + KLMA 80197 M8[Golgi] [Golgi]

4740. KLMA 80197 M9 ERAD misfold sec Kar2p complex
   44 H2O[endoplasmic reticulum] + 44 ATP [endoplasmic reticulum] + KLMA_80197_M9 [endoplasmic reticulum] => 44 H+[endoplasmic reticulum] + 44 phosphate [endoplasmic reticulum] + 44 ADP [endoplasmic reticulum] + KLMA_80197_M9_misf [endoplasmic reticulum]

4741. KLMA_80197_M9_ER demanosylation_s_ERAD3A_sec_Mns1p_complex
   9 H2O[endoplasmic reticulum] + KLMA_80197_M9_misf_G1 [endoplasmic reticulum] => 9 D-mannose [endoplasmic reticulum] + KLMA_80197_M9_misf_G2 [endoplasmic reticulum]

4742. KLMA_80197_M9_ERNG_FL_NG_Htm1p_Pdi1P complex ER demanosylation
   9 H2O[endoplasmic reticulum] + KLMA_80197_M9_misf_G2 [endoplasmic reticulum] => 9 D-mannose [endoplasmic reticulum] + KLMA_80197_M9_misf_G3 [endoplasmic reticulum]

4743. KLMA 80197 M9 cycle accumulation sec acc kar2p complex
   440 H2O[endoplasmic reticulum] + 440 ATP [endoplasmic reticulum] + KLMA_80197_M9_misf2 [endoplasmic reticulum] => 440 H+[endoplasmic reticulum] + 440 phosphate [endoplasmic reticulum] + 440 ADP [endoplasmic reticulum] + KLMA_80197_M9_misfolding_acc [endoplasmic reticulum]

4744. KLMA 80204 ERAD misfold sec Kar2p complex
   9 H2O[endoplasmic reticulum] + 9 ATP [endoplasmic reticulum] + KLMA_80204 [endoplasmic reticulum] => 9 H+[endoplasmic reticulum] + 9 phosphate [endoplasmic reticulum] + 9 ADP [endoplasmic reticulum] + KLMA_80204_misf [endoplasmic reticulum]

4745. KLMA 80204 cycle accumulation sec acc kar2p complex
   90 H2O[endoplasmic reticulum] + 90 ATP [endoplasmic reticulum] + KLMA_80204_misf2 [endoplasmic reticulum] => 90 H+[endoplasmic reticulum] + 90 phosphate [endoplasmic reticulum] + 90 ADP [endoplasmic reticulum] + KLMA_80204_misfolding_acc [endoplasmic reticulum]

4746. KLMA_80204_COPII_TransM_ERGL1B_sec_Sec12p_Sar1p_Sec23p_Sec24p_Bet1p_Bos1p_complex Pre budding complex forming for soluble proteins
   H2O[endoplasmic reticulum] + GTP [endoplasmic reticulum] + KLMA_80204 [endoplasmic reticulum] => H+[endoplasmic reticulum] + GDP [endoplasmic reticulum] + phosphate [endoplasmic reticulum] + KLMA_80204_COP_coated [endoplasmic reticulum]

4747. KLMA_80204_COPII_common_ERGLA_Sec12p_Sar1p_Sec23p_Sec24p_Erv29p COPII formation
   KLMA_80204_COP_coated [endoplasmic reticulum] => KLMA 80204 COP coated [cytoplasm]

4748. KLMA_80204_COPII_common_ERGLA_Ypt1p_Uso1p_bug1p_Bet3p_Bet5p_Trs20p_Trs23p_Trs31p_Trs33p COPII fusion
   H2O [cytoplasm] + GTP [cytoplasm] + KLMA 80204 COP coated [cytoplasm] => H+ [cytoplasm] + phosphate [cytoplasm] + GDP [cytoplasm] + KLMA_80204[Golgi] [Golgi]

4749. KLMA 80208 ERAD misfold sec Kar2p complex
   14 H2O[endoplasmic reticulum] + 14 ATP [endoplasmic reticulum] + KLMA_80208 [endoplasmic reticulum] => 14 H+[endoplasmic reticulum] + 14 phosphate [endoplasmic reticulum] + 14 ADP [endoplasmic reticulum] + KLMA_80208_misf [endoplasmic reticulum]

4750. KLMA 80208 cycle accumulation sec acc kar2p complex
   140 H2O[endoplasmic reticulum] + 140 ATP [endoplasmic reticulum] + KLMA_80208_misf2 [endoplasmic reticulum] => 140 H+[endoplasmic reticulum] + 140 phosphate [endoplasmic reticulum] + 140 ADP [endoplasmic reticulum] + KLMA_80208_misfolding_acc [endoplasmic reticulum]

4751. KLMA_80208_s_COPII_normal_ERGL1A_sec_Sec12p_Sar1p_Sec23p_Sec24p_Erv29p_Bet1p_Bos1p_complex Pre budding complex forming for soluble proteins
   H2O[endoplasmic reticulum] + GTP [endoplasmic reticulum] + KLMA_80208 [endoplasmic reticulum] => H+[endoplasmic reticulum] + GDP [endoplasmic reticulum] + phosphate [endoplasmic reticulum] + KLMA_80208_COP_coated [endoplasmic reticulum]

4752. KLMA_80208_COPII_common_ERGLA_Sec12p_Sar1p_Sec23p_Sec24p_Erv29p COPII formation
   KLMA_80208_COP_coated [endoplasmic reticulum] => KLMA 80208 COP coated [cytoplasm]

4753. KLMA_80208_COPII_common_ERGLA_Ypt1p_Uso1p_bug1p_Bet3p_Bet5p_Trs20p_Trs23p_Trs31p_Trs33p COPII fusion
   H2O [cytoplasm] + GTP [cytoplasm] + KLMA 80208 COP coated [cytoplasm] => H+ [cytoplasm] + phosphate [cytoplasm] + GDP [cytoplasm] + KLMA_80208[Golgi] [Golgi]

4754. KLMA 80225 OG M1 ERAD misfold sec Kar2p complex
   14 H2O[endoplasmic reticulum] + 14 ATP [endoplasmic reticulum] + KLMA_80225_OG_M1 [endoplasmic reticulum] => 14 H+[endoplasmic reticulum] + 14 phosphate [endoplasmic reticulum] + 14 ADP [endoplasmic reticulum] + KLMA_80225_OG_M1_misf [endoplasmic reticulum]

4755. KLMA 80225 OG M1 cycle accumulation sec acc kar2p complex
   140 H2O[endoplasmic reticulum] + 140 ATP [endoplasmic reticulum] + KLMA_80225_OG_M1_misf2 [endoplasmic reticulum] => 140 H+[endoplasmic reticulum] + 140 phosphate [endoplasmic reticulum] + 140 ADP [endoplasmic reticulum] + KLMA_80225_OG_M1_misfolding_acc [endoplasmic reticulum]

4756. KLMA_80225_OG_M1_s_COPII_normal_ERGL1A_sec_Sec12p_Sar1p_Sec23p_Sec24p_Erv29p_Bet1p_Bos1p_complex Pre budding complex forming for soluble proteins
   H2O[endoplasmic reticulum] + GTP [endoplasmic reticulum] + KLMA_80225_OG_M1 [endoplasmic reticulum] => H+[endoplasmic reticulum] + GDP [endoplasmic reticulum] + phosphate [endoplasmic reticulum] + KLMA_80225_OG_M1_COP_coated [endoplasmic reticulum]

4757. KLMA_80225_OG_M1_COPII_common_ERGLA_Sec12p_Sar1p_Sec23p_Sec24p_Erv29p COPII formation
   KLMA_80225_OG_M1_COP_coated [endoplasmic reticulum] => KLMA 80225 OG M1 COP coated [cytoplasm]

4758. KLMA_80225_OG_M1_COPII_common_ERGLA_Ypt1p_Uso1p_bug1p_Bet3p_Bet5p_Trs20p_Trs23p_Trs31p_Trs33p COPII fusion
   H2O [cytoplasm] + GTP [cytoplasm] + KLMA 80225 OG M1 COP coated [cytoplasm] => H+ [cytoplasm] + phosphate [cytoplasm] + GDP [cytoplasm] + KLMA 80225 OG M1[Golgi] [Golgi]

4759. KLMA_80229_ERNG_FLI_NG_Cwh41p_complex ER Glycan trimming I
   H2O[endoplasmic reticulum] + KLMA_80229_G3M9 [endoplasmic reticulum] => D-glucose[endoplasmic reticulum] + KLMA_80229_G2M9 [endoplasmic reticulum]

4760. KLMA_80229_ERNG_FLII_NG_Rot2p_complex ER Glycan trimming II
   H2O[endoplasmic reticulum] + KLMA_80229_G2M9 [endoplasmic reticulum] => D-glucose[endoplasmic reticulum] + KLMA_80229_G1M9 [endoplasmic reticulum]

4761. KLMA_80229_ERNG_FLIII_NG_Rot2p_complex ER Glycan trimming III
   H2O[endoplasmic reticulum] + KLMA_80229_G1M9 [endoplasmic reticulum] => D-glucose[endoplasmic reticulum] + KLMA_80229_M9 [endoplasmic reticulum]

4762. KLMA_80229_ERNG_FLIV_NG_Mns1p_complex ER demanosylation I
   H2O[endoplasmic reticulum] + KLMA_80229_M9 [endoplasmic reticulum] => D-mannose [endoplasmic reticulum] + KLMA_80229_M8 [endoplasmic reticulum]

Subsystem: Transport